(32) Pyrimidine Nucleotide Biosynthesis- pyrimidine deoxyribonucleotides de novo biosynthesis III in an organism or community that the file does not name
Subsystem of dec_sp_cf (Porthmeus/MeMoMe), a genome-scale metabolic model of an organism or community that the file does not name. It holds 7 reactions.

reaction | equation | compartment | EC | gene rule | PMID
rxn05236: Ribonucleotide reductase: UTP | trdrd + UTP → dUTP + trdox + H2O | cytosol | 1.17.4.2 | - | -
rxn01519: dUTP nucleotidohydrolase | dUTP + H2O → dUMP + PPi + H+ | cytosol | 3.6.1.19, 3.6.1.23 | - | - Closed in the default model.
rxn01520: 5,10-Methylenetetrahydrofolate:dUMP C-methyltransferase | dUMP + 5-10-Methylenetetrahydrofolate → dTMP + Dihydrofolate | cytosol | 2.1.1.45 | - | -
rxn01513: ATP:dTMP phosphotransferase | dTMP + ATP ⇌ dTDP + ADP | cytosol | 2.7.4.12, 2.7.4.13, 2.7.4.9 | - | -
rxn01512: ATP:nucleoside-diphosphate phosphatransferase | dTDP + ATP ⇌ TTP + ADP | cytosol | 2.7.4.6 | - | -
rxn06075: 2'-Deoxyuridine 5'-diphosphate:oxidized-thioredoxin 2'-oxidoreductase | trdrd + UDP → trdox + H2O + dUDP | cytosol | 1.17.4.1 | - | -
rxn01678: ATP:nucleoside-diphosphate phosphatransferase | ATP + dUDP → dUTP + ADP | cytosol | 2.7.4.6 | - | -